One subsystem of AGORA2 Enterococcus faecium VRE 13, a genome-scale metabolic model of Enterococcus faecium VRE 13, version 2.01: 11 reactions and 12 genes.

1. adenylsuccinate lyase, EC 4.3.2.2
   N6-(1,2-Dicarboxyethyl)-AMP <-> AMP + Fumarate  (cytosol)
   Genes: SMC_RS12900

2. adenylosuccinate lyase, EC 4.3.2.2
   (S)-2-[5-Amino-1-(5-phospho-D-ribosyl)imidazole-4-carboxamido]succinate <-> 5-Amino-1-(5-Phospho-D-ribosyl)imidazole-4-carboxamide + Fumarate  (cytosol)
   Genes: SMC_RS12900

3. Phosphoribosylaminoimidazolecarboxamide Formyltransferase, EC 2.1.2.3
   10-Formyltetrahydrofolate + 5-Amino-1-(5-Phospho-D-ribosyl)imidazole-4-carboxamide <-> 5-Formamido-1-(5-phospho-D-ribosyl)imidazole-4-carboxamide + 5,6,7,8-Tetrahydrofolate  (cytosol)
   Genes: 1157474.3.1324_12.peg

4. IMP Cyclohydrolase, EC 2.1.2.3, 3.5.4.10
   H2O + IMP <-> 5-Formamido-1-(5-phospho-D-ribosyl)imidazole-4-carboxamide  (cytosol)
   Genes: 1157474.3.1324_12.peg

5. Glutamine Phosphoribosyldiphosphate Amidotransferase, EC 2.4.2.14
   L-glutamine + H2O + 5-Phospho-alpha-D-ribose 1-diphosphate -> L-glutamate + Diphosphate + 5-Phospho-beta-D-ribosylamine  (cytosol)
   Genes: 1157474.3.1327.peg

6. phosphoribosylglycinamide synthetase, EC 6.3.4.13
   ATP + Glycine + 5-Phospho-beta-D-ribosylamine -> ADP + N1-(5-Phospho-D-ribosyl)glycinamide + H+ + phosphate  (cytosol)
   Genes: 1157474.3.1323.peg

7. phosphoribosylglycinamide formyltransferase, irreversible, EC 2.1.2.2
   10-Formyltetrahydrofolate + N1-(5-Phospho-D-ribosyl)glycinamide -> N2-Formyl-N1-(5-phospho-D-ribosyl)glycinamide + H+ + 5,6,7,8-Tetrahydrofolate  (cytosol)
   Genes: 1157474.3.1325_3.peg

8. Phosphoribosylformylglycinamidine Synthase, EC 6.3.5.3
   ATP + N2-Formyl-N1-(5-phospho-D-ribosyl)glycinamide + L-glutamine + H2O -> ADP + 2-(Formamido)-N1-(5-phospho-D-ribosyl)acetamidine + L-glutamate + H+ + phosphate  (cytosol)
   Genes: 1157474.3.1328_5.peg or 1157474.3.1329_6.peg or 1157474.3.1330_7.peg

9. phosphoribosylaminoimidazole synthase, EC 6.3.3.1
   ATP + 2-(Formamido)-N1-(5-phospho-D-ribosyl)acetamidine -> ADP + 5-amino-1-(5-phospho-D-ribosyl)imidazole + 2 H+ + phosphate  (cytosol)
   Genes: 1157474.3.1326_8.peg

10. Phosphoribosylaminoimidazole carboxylase, EC 4.1.1.21
   5-amino-1-(5-phospho-D-ribosyl)imidazole + ATP + Bicarbonate -> 5-amino-1-(5-phospho-D-ribosyl)imidazole-4-carboxylate + ADP + H+ + phosphate  (cytosol)
   Genes: 1157474.3.1334_9.peg or 1157474.3.1335_22.peg

11. phosphoribosylaminoimidazolesuccinocarboxamide synthase, EC 6.3.2.6
   5-amino-1-(5-phospho-D-ribosyl)imidazole-4-carboxylate + L-aspartate + ATP -> (S)-2-[5-Amino-1-(5-phospho-D-ribosyl)imidazole-4-carboxamido]succinate + ADP + H+ + phosphate  (cytosol)
   Genes: 1157474.3.1331_10.peg

Genes: SMC_RS12900, 1157474.3.1324_12.peg, 1157474.3.1334_9.peg, 1157474.3.1335_22.peg, 1157474.3.1325_3.peg, 1157474.3.1327.peg, 1157474.3.1323.peg, 1157474.3.1326_8.peg, 1157474.3.1331_10.peg, 1157474.3.1328_5.peg, 1157474.3.1329_6.peg, 1157474.3.1330_7.peg

Subsystem: Purine synthesis